AGORA2 Bacteroides fragilis CL05T00C42: Beta-alanine metabolism
Organism: Bacteroides fragilis CL05T00C42
8 reactions and 17 genes.

1. 2,2-iminodipropanoate:NAD+ oxidoreductase (L-alanine-forming) (22IDPOR)
   Alanopine + H2O + NAD+ <=> L-alanine + H+ + NADH + Pyruvate  (cytosol)
   Genes: WP_005792069.1

2. N-(D-1-carboxyethyl)-beta-alanine:NAD+ oxidoreductase(beta-alanine-forming) (CEBALAOR)
   beta-Alanopine + H2O + NAD+ <=> beta-alanine + H+ + NADH + Pyruvate  (cytosol)
   Genes: HMPREF1079_RS17665 or WP_005802711.1 or WP_005797943.1 or HMPREF1079_RS02245 or HMPREF1079_RS17205 or HMPREF1079_RS09450

3. N-Acetyl-beta-alanine amidohydrolase (NABALAAH)
   H2O + N-Acetyl-beta-alanine <=> Acetate + beta-alanine  (cytosol)
   Genes: HMPREF1079_RS06225 or HMPREF1079_RS05175 or WP_005788940.1 or WP_005803258.1

4. Aminobutyraldehyde Dehydrogenase (ABUTD), EC 1.2.1.-, 1.2.1.19, 1.2.1.3
   4-Aminobutanal + H2O + NAD+ => 4-Aminobutanoate + 2 H+ + NADH  (cytosol)
   Genes: WP_032542054.1 or (WP_005784257.1 or HMPREF1079_RS13235)

5. 4-Aminobutyraldehyde:nad[c]+ oxidoreductase (ABUTR), EC 1.2.1.3
   4-Aminobutanal + H2O + NADP+ <=> 4-Aminobutanoate + 2 H+ + NADPH  (cytosol)
   Genes: WP_032542054.1

6. Aspartate 1-Decarboxylase (ASP1DC), EC 4.1.1.11, 4.1.1.15
   L-aspartate + H+ => beta-alanine + CO2  (cytosol)
   Genes: 997880.3.1168.peg

7. beta-Alanyl-CoA cmmonia-lyase (BACOAAL)
   beta-Alanyl-CoA <=> H+ + Ammonium + acryloyl-CoA(4-)  (cytosol)
   Genes: HMPREF1079_RS13560 or WP_005784384.1

8. Beta-Aminopropion Aldehyde:NAD+ Oxidoreductase (BAMPPALDOX)
   beta-Aminopropion aldehyde + H2O + NAD+ => beta-alanine + 2 H+ + NADH  (cytosol)
   Genes: WP_032542054.1

Genes: WP_005792069.1, WP_032542054.1, WP_005784257.1, HMPREF1079_RS13235, 997880.3.1168.peg, HMPREF1079_RS13560, WP_005784384.1, HMPREF1079_RS17665, WP_005802711.1, WP_005797943.1, HMPREF1079_RS02245, HMPREF1079_RS17205, HMPREF1079_RS09450, HMPREF1079_RS06225, HMPREF1079_RS05175, WP_005788940.1, WP_005803258.1